One subsystem of SRR9274634.asm1 (Gibbons-Lab/2021_microbiome_course_data), a genome-scale metabolic model of an organism or community that the file does not name: 18 reactions and 19 genes.
The model file names no subsystems; reactions are grouped by the subsystem or pathway that their identifiers have in BiGG, VMH, KEGG or MetaCyc, so a group may be only a fragment of its pathway.

1. Alkaline phosphatase  Dihydroneopterin, EC 3.1.3.1
   2-Amino-4-hydroxy-6-(erythro-1,2,3-trihydroxypropyl)dihydropteridine triphosphate + 3 H2O → Dihydroneopterin + 2 H+ + 3 Phosphate  (cytosol)
   Genes: k141_131_21 or k141_272_27
   KEGG R04620; MetaNetX MNXR139295

2. Folate reductase, EC 1.5.1.3
   Folate + Nicotinamide adenine dinucleotide phosphate - reduced + H+ → 7,8-Dihydrofolate + Nicotinamide adenine dinucleotide phosphate  (cytosol)
   Genes: k141_58_16
   Rhea 31103, 31104; KEGG R02236; MetaNetX MNXR97400

3. Formimidoyltransferase cyclodeaminase reversible, EC 4.3.1.4
   5-Formiminotetrahydrofolate + 2 H+ → 5,10-Methenyltetrahydrofolate + Ammonium  (cytosol)
   Genes: k141_209_17
   Rhea 22736, 22737; KEGG R02302; MetaNetX MNXR99667

4. Methenyltetrahydrofolate cyclohydrolase, EC 1.5.1.15, 3.5.4.9
   H2O + 5,10-Methenyltetrahydrofolate ⇌ 10-Formyltetrahydrofolate + H+  (cytosol)
   Genes: k141_209_15 or k141_287_45 or k141_46_40
   Rhea 23700, 23701; KEGG R01655; MetaNetX MNXR101748

5. Formyltetrahydrofolate deformylase, EC 3.5.1.10
   10-Formyltetrahydrofolate + H2O → Formate + H+ + 5,6,7,8-Tetrahydrofolate  (cytosol)
   Genes: k141_95_13
   Rhea 19833, 19834; KEGG R00944; MetaNetX MNXR99669

6. Formate-tetrahydrofolate ligase, EC 6.3.4.3
   ATP + Formate + 5,6,7,8-Tetrahydrofolate → 10-Formyltetrahydrofolate + ADP + Phosphate  (cytosol)
   Genes: k141_287_45 or k141_46_40
   Rhea 20221, 20222; KEGG R00943; MetaNetX MNXR99672

7. Glycine Cleavage System, EC 1.4.4.2, 1.8.1.4, 2.1.2.10
   Glycine + Nicotinamide adenine dinucleotide + 5,6,7,8-Tetrahydrofolate → CO2 + 5,10-Methylenetetrahydrofolate + Nicotinamide adenine dinucleotide - reduced + Ammonium  (cytosol)
   Genes: k141_308_21 or (k141_159_96 and k141_176_15 and k141_265_18 and k141_308_21)
   Rhea 27758, 27759; KEGG R01221; MetaNetX MNXR100330

8. Methylenetetrahydrofolate dehydrogenase (NADP), EC 1.5.1.5
   5,10-Methylenetetrahydrofolate + Nicotinamide adenine dinucleotide phosphate ⇌ 5,10-Methenyltetrahydrofolate + Nicotinamide adenine dinucleotide phosphate - reduced  (cytosol)
   Genes: k141_287_45 or k141_46_40
   Rhea 22812, 22813; KEGG R01220; MetaNetX MNXR101749

9. Methenyltetrahydrofolate cyclohydrolase, EC 1.5.1.15, 3.5.4.9
   H2O + 5,10-Methenyltetrahydrofolate → 10-Formyltetrahydrofolate + H+  (cytosol)
   Genes: k141_287_45
   Rhea 23700, 23701; KEGG R01655; MetaNetX MNXR101748

10. Tetrahydrofolate aminomethyltransferase, EC 2.1.2.10
   H2O + 5,10-Methenyltetrahydrofolate → 5-Formyltetrahydrofolate + H+  (cytosol)
   Genes: k141_46_38
   Rhea 34767, 34768; KEGG R02300; MetaNetX MNXR99614

11. Aminomethyltransferase, EC 2.1.2.10
   5-Formyltetrahydrofolate + H+ → H2O + 5,10-Methenyltetrahydrofolate  (cytosol)
   Genes: k141_176_15
   Rhea 34767, 34768; KEGG R02300; MetaNetX MNXR99614

12. 5 formethyltetrahydrofolate cyclo ligase, EC 6.3.3.2
   5-Formyltetrahydrofolate + ATP → ADP + 5,10-Methenyltetrahydrofolate + Phosphate  (cytosol)
   Genes: k141_185_6
   Rhea 10488, 10489; KEGG R02301; MetaNetX MNXR99668

13. 5-Formyltetrahydrofolate, EC 2.1.2.5
   5-Formyltetrahydrofolate + L-Glutamate → N-Formyl-L-glutamate + 5,6,7,8-Tetrahydrofolate  (cytosol)
   Genes: k141_209_17
   Rhea 23240, 23241; KEGG R03189; MetaNetX MNXR100282

14. Methylenetetrahydrofolate dehydrogenase  NAD, EC 1.5.1.15
   5,10-Methylenetetrahydrofolate + Nicotinamide adenine dinucleotide → 5,10-Methenyltetrahydrofolate + Nicotinamide adenine dinucleotide - reduced  (cytosol)
   Genes: k141_287_45
   Rhea 22892, 22893; KEGG R01218; MetaNetX MNXR101750

15. 5,10-methylenetetrahydrofolate reductase (NADH), EC 1.5.1.20
   2 H+ + 5,10-Methylenetetrahydrofolate + Nicotinamide adenine dinucleotide - reduced → 5-Methyltetrahydrofolate + Nicotinamide adenine dinucleotide  (cytosol)
   Genes: k141_26_39
   Rhea 19821, 19822; KEGG R07168; MetaNetX MNXR101751

16. 5 10 methylenetetrahydrofolatereductase  NADPH, EC 1.5.1.20
   2 H+ + 5,10-Methylenetetrahydrofolate + Nicotinamide adenine dinucleotide phosphate - reduced → 5-Methyltetrahydrofolate + Nicotinamide adenine dinucleotide phosphate  (cytosol)
   Genes: k141_187_32 or k141_26_39
   Rhea 19817, 19818; KEGG R01224; MetaNetX MNXR101752

17. 2-amino-4-hydroxy-6-hydroxymethyldihydropteridine diphosphokinase
   2 Amino 4 hydroxy 6 hydroxymethyl 7 8 dihydropteridine + ATP → 2 Amino 4 hydroxy 6 hydroxymethyl 7 8 dihydropteridine diphosphate + AMP + H+  (cytosol)
   Genes: k141_272_56 or k141_303_7 or k141_97_49
   MetaNetX MNXR138523

18. Dihydropteroate synthase, EC 2.5.1.15
   2 Amino 4 hydroxy 6 hydroxymethyl 7 8 dihydropteridine diphosphate + 4-Aminobenzoate → Dihydropteroate + Diphosphate  (cytosol)
   Genes: k141_272_56
   MetaNetX MNXR143108

Subsystem: Folate Metabolism